AGORA2 Escherichia coli B354: Cell wall biosynthesis
Organism: Escherichia coli B354
39 reactions and 36 genes.

reaction | equation | compartment | EC | gene rule | PMID
R07384 | CMP + 2 proton + Plasmenylethanolamine ⇌ 1-Alkenyl-2-acylglycerol + CDP-ethanolamine(1-) | cytosol | - | WP_000964122.1 or ECEG_RS19720 | -
Ethanolamine ammonia-lyase | Ethanolamine → Acetaldehyde + Ammonium | cytosol | 4.3.1.7 | (ECEG_RS08220 or WP_000769961.1) or ECEG_RS08225 or (WP_000423712.1 or ECEG_RS14615) | -
Ethanolamine phosphorylase | Ethanolamine + hydrogenphosphate → (2-Aminoethyl)phosphonate + Hydrogen peroxide | cytosol | 4.99.1.- | ECEG_RS03200 | -
glucosamine-1-phosphate N-acetyltransferase | Acetyl-CoA + D-Glucosamine 1-phosphate → N-Acetyl-D-glucosamine 1-phosphate + Coenzyme A + proton | cytosol | 2.3.1.157 | 550677.3.4315_5_4.peg | -
glutamine synthetase (uaaAgld) | ATP + Ammonium + Undecaprenyl-diphospho-N-acetylmuramoyl-(N-acetylglucosamine)-L-alanyl-D-glutamyl-L-lysyl-D-alanyl-D-alanine → ADP + proton + hydrogenphosphate + Undecaprenyl-diphospho-N-acetylmuramoyl-(N-acetylglucosamine)-L-alanyl-D-glutaminyl-L-lysyl-D-alanyl-D-alanine | cytosol | 6.3.1.2 | ECEG_RS00705 | -
3-hydroxybutyryl-CoA dehydrogenase | 3-hydroxyadipyl-CoA + Nicotinamide adenine dinucleotide → 2 proton + Nicotinamide adenine dinucleotide - reduced + 3-Oxoadipyl-CoA | cytosol | 1.1.1.157 | - | -
Hexadecanoyl(palmitoyl)-glycerol-3-phosphate O-acyltransferase | Glycerol 3-phosphate + fa6coa,Iso-C16:0 CoA Isohexadecanoyl-CoA ⇌ 1-hexadecanoyl-sn-glycerol 3-phosphate + Coenzyme A | cytosol | - | (WP_001272796.1 or ECEG_RS21700) or (ECEG_RS04645 and ECEG_RS14820) | -
phosphoglucosamine mutase | D-Glucosamine 1-phosphate ⇌ D-Glucosamine 6-phosphate | cytosol | 5.4.2.10 | 550677.3.3735_3.peg | -
Stearoyl-glycerol-3-phosphate O-acyltransferase | Glycerol 3-phosphate + Stearoyl-CoA (n-C18:0CoA) → 1-octadecanoyl-sn-glycerol 3-phosphate + Coenzyme A | cytosol | - | (WP_001272796.1 or ECEG_RS21700) or (ECEG_RS04645 and ECEG_RS14820) | -
Tetradecanoyl-CoA(myristoyl)-glycerol-3-phosphate O-acyltransferase | Glycerol 3-phosphate + Tetradecanoyl-CoA (n-C14:0CoA) ⇌ 1-tetradecanoyl-sn-glycerol 3-phosphate + Coenzyme A | cytosol | - | (ECEG_RS21700 or WP_001272796.1) or (ECEG_RS04645 and ECEG_RS14820) | -
dTDP-4-amino-4,6-dideoxy-D-glucose transaminase | dTDP-4-dehydro-6-deoxy-alpha-D-glucose(2-) + L-glutamate → 2-Oxoglutarate + dTDP-4-amino-4,6-dideoxy-D-galactose | cytosol | 2.6.1.59 | ECEG_RS01060 | -
dTDP-4-amino-4,6-dideoxy-D-glucose acetyltransferase | Acetyl-CoA + dTDP-4-amino-4,6-dideoxy-D-galactose → Coenzyme A + dTDP-4-acetamido-4,6-dideoxy-D-galactose + proton | cytosol | 2.3.1.210 | ECEG_RS01065 | -
DTDP-4-Dehydrorhamnose 3, 5-Epimerase | dTDP-4-dehydro-6-deoxy-alpha-D-glucose(2-) → dTDP-4-dehydro-6-deoxy-L-mannose(2-) | cytosol | 5.1.3.13 | - | -
myristoyl-lipoteichoic acid synthesis (n=24), linked, N-acetylglucosamine substituted | Myristoyllipoteichoic acid (n=24), linked, unsubstituted + 24 UDP-N-acetyl-alpha-D-glucosamine(2-) ⇌ 24 proton + Myristoyllipoteichoic acid (n=24), linked, N-acetyl-D-glucosamine + 24 UDP | cytosol | 2.7.8.- | ECEG_RS01095 | -
palmitoyl-lipoteichoic acid synthesis (n=24), linked, N-acetylglucosamine substituted | Palmitoyllipoteichoic acid (n=24), linked, unsubstituted + 24 UDP-N-acetyl-alpha-D-glucosamine(2-) ⇌ 24 proton + Palmitoyllipoteichoic acid (n=24), linked, N-acetyl-D-glucosamine + 24 UDP | cytosol | 2.7.8.- | ECEG_RS01095 | -
stearoyl-lipoteichoic acid synthesis (n=24), linked, N-acetylglucosamine substituted | Stearoyllipoteichoic acid (n=24), linked, unsubstituted + 24 UDP-N-acetyl-alpha-D-glucosamine(2-) ⇌ 24 proton + Stearoyllipoteichoic acid (n=24), linked, N-acetyl-D-glucosamine + 24 UDP | cytosol | 2.7.8.- | ECEG_RS01095 | -
anteisopentadecanoyl-lipoteichoic acid synthesis (n=24), linked, N-acetylglucosamine substituted | Anteisopentadecanoyllipoteichoic acid (n=24), linked, unsubstituted + 24 UDP-N-acetyl-alpha-D-glucosamine(2-) ⇌ Anteisopentadecanoyllipoteichoic acid (n=24), linked, N-acetyl-D-glucosamine + 24 proton + 24 UDP | cytosol | 2.7.8.- | ECEG_RS01095 | -
anteisoheptadecanoyl-lipoteichoic acid synthesis (n=24), linked, N-acetylglucosamine substituted | Anteisoheptadecanoyllipoteichoic acid (n=24), linked, unsubstituted + 24 UDP-N-acetyl-alpha-D-glucosamine(2-) ⇌ Anteisoheptadecanoyllipoteichoic acid (n=24), linked, N-acetyl-D-glucosamine + 24 proton + 24 UDP | cytosol | 2.7.8.- | ECEG_RS01095 | -
isotetradecanoyl-lipoteichoic acid synthesis (n=24), linked, N-acetylglucosamine substituted | Isotetradecanoyllipoteichoic acid (n=24), linked, unsubstituted + 24 UDP-N-acetyl-alpha-D-glucosamine(2-) ⇌ 24 proton + Isotetradecanoyllipoteichoic acid (n=24), linked, N-acetyl-D-glucosamine + 24 UDP | cytosol | 2.7.8.- | ECEG_RS01095 | -
isopentadecanoyl-lipoteichoic acid synthesis (n=24), linked, N-acetylglucosamine substituted | Isopentadecanoyllipoteichoic acid (n=24), linked, unsubstituted + 24 UDP-N-acetyl-alpha-D-glucosamine(2-) ⇌ 24 proton + Isopentadecanoyllipoteichoic acid (n=24), linked, N-acetyl-D-glucosamine + 24 UDP | cytosol | 2.7.8.- | ECEG_RS01095 | -
isohexadecanoyl-lipoteichoic acid synthesis (n=24), linked, N-acetylglucosamine substituted | Isohexadecanoyllipoteichoic acid (n=24), linked, unsubstituted + 24 UDP-N-acetyl-alpha-D-glucosamine(2-) ⇌ 24 proton + Isohexadecanoyllipoteichoic acid (n=24), linked, N-acetyl-D-glucosamine + 24 UDP | cytosol | 2.7.8.- | ECEG_RS01095 | -
isoheptadecanoyl-lipoteichoic acid synthesis (n=24), linked, N-acetylglucosamine substituted | Isoheptadecanoyllipoteichoic acid (n=24), linked, unsubstituted + 24 UDP-N-acetyl-alpha-D-glucosamine(2-) ⇌ 24 proton + Isoheptadecanoyllipoteichoic acid (n=24), linked, N-acetyl-D-glucosamine + 24 UDP | cytosol | 2.7.8.- | ECEG_RS01095 | -
UDP-N-acetylenolpyruvoylglucosamine reductase | proton + Nicotinamide adenine dinucleotide phosphate - reduced + UDP-N-acetyl-3-O-(1-carboxyvinyl)-D-glucosamine → Nicotinamide adenine dinucleotide phosphate + UDP-N-acetylmuramate | cytosol | 1.1.1.158 | WP_001016651.1 or ECEG_RS00190 | -
UDP-N-acetylmuramoyl-L-alanine synthetase | L-alanine + ATP + UDP-N-acetylmuramate → ADP + proton + hydrogenphosphate + UDP-N-acetylmuramoyl-L-alanine | cytosol | 6.3.2.8 | ECEG_RS19700 or (WP_000919226.1 or WP_000044836.1) | -
UDP-N-acetylmuramoyl-L-alanyl-D-glutamate synthetase | ATP + D-Glutamate + UDP-N-acetylmuramoyl-L-alanine → ADP + proton + hydrogenphosphate + UDP-N-acetylmuramoyl-L-alanyl-D-glutamate | cytosol | 6.3.2.9 | ECEG_RS19715 | -
UDP-N-acetylmuramoyl-L-alanyl-D-glutamate:L-lysine ligase | ATP + L-lysine + UDP-N-acetylmuramoyl-L-alanyl-D-glutamate ⇌ ADP + proton + hydrogenphosphate + UDP-N-acetylmuramoyl-L-alanyl-alpha-D-glutamyl-L-lysine | cytosol | - | ECEG_RS05465 or WP_001298273.1 | -
UDP-N-acetylmuramoyl-L-alanyl-D-glutamyl-meso-2,6-diaminopimelate synthetase | meso-2,6-Diaminoheptanedioate + ATP + UDP-N-acetylmuramoyl-L-alanyl-D-glutamate → ADP + proton + hydrogenphosphate + UDP-N-acetylmuramoyl-L-alanyl-D-gamma-glutamyl-meso-2,6-diaminopimelate | cytosol | 6.3.2.13 | ECEG_RS0122115 | -
UDP-N-acetylmuramoyl-L-alanyl-D-glutamyl-meso-2,6-diaminopimeloyl-D-alanyl-D-alanine synthetase | D-Alanyl-D-alanine + ATP + UDP-N-acetylmuramoyl-L-alanyl-D-gamma-glutamyl-meso-2,6-diaminopimelate → ADP + proton + hydrogenphosphate + UDP-N-acetylmuramoyl-L-alanyl-D-glutamyl-meso-2,6-diaminopimeloyl-D-alanyl-D-alanine | cytosol | 6.3.2.15 | - | -
phospho-N-acetylmuramoyl-pentapeptide-transferase (meso-2,6-diaminopimelate) | Undecaprenyl phosphate + UDP-N-acetylmuramoyl-L-alanyl-D-glutamyl-meso-2,6-diaminopimeloyl-D-alanyl-D-alanine → Undecaprenyl-diphospho-N-acetylmuramoyl-L-alanyl-D-glutamyl-meso-2,6-diaminopimeloyl-D-alanyl-D-alanine + UMP | cytosol | 2.7.8.13 | WP_000964122.1 or ECEG_RS19720 | -
UDP-N-acetylglucosamine-N-acetylmuramyl-(pentapeptide)pyrophosphoryl-undecaprenol N-acetylglucosamine transferase | UDP-N-acetyl-alpha-D-glucosamine(2-) + Undecaprenyl-diphospho-N-acetylmuramoyl-L-alanyl-D-glutamyl-meso-2,6-diaminopimeloyl-D-alanyl-D-alanine → proton + Undecaprenyl-diphospho-N-acetylmuramoyl-(N-acetylglucosamine)-L-ala-D-glu-meso-2,6-diaminopimeloyl-D-ala-D-ala + UDP | cytosol | 2.4.1.227 | ECEG_RS19705 or WP_000016559.1 | -
glutamine synthetase (uaagmda) | ATP + Ammonium + Undecaprenyl-diphospho-N-acetylmuramoyl-(N-acetylglucosamine)-L-ala-D-glu-meso-2,6-diaminopimeloyl-D-ala-D-ala → ADP + proton + hydrogenphosphate + Undecaprenyl-diphospho-N-acetylmuramoyl-(N-acetylglucosamine)-L-alanyl-D-glutaminyl-meso-2,6-diaminopimeloyl-D-alanyl-D-alanine | cytosol | 6.3.1.2 | ECEG_RS00705 | -
Peptidoglycan subunit synthesis | Peptidoglycan polymer (n-1 subunits) + proton + Undecaprenyl-diphospho-N-acetylmuramoyl-(N-acetylglucosamine)-L-ala-D-glu-meso-2,6-diaminopimeloyl-D-ala-D-ala → Peptidoglycan polymer (n subunits) + Carbon dioxide + Undecaprenyl diphosphate | cytosol | - | ECEG_RS19415 or ECEG_RS03095 | -
undecaprenyl-diphosphatase | Water + Undecaprenyl diphosphate → proton + hydrogenphosphate + Undecaprenyl phosphate | cytosol | 3.6.1.27 | WP_001305111.1 or ECEG_RS04650 or WP_000892317.1 | -
UDP-N-acetylglucosamine:undecaprenylphosphate N-acetylglucosamine -1-phosphate transferase | UDP-N-acetyl-alpha-D-glucosamine(2-) + Undecaprenyl phosphate → UMP + Undecaprenyl diphospho N-acetyl-glucosamine | cytosol | 2.7.8.33 | ECEG_RS01095 | -
phospho-N-acetylmuramoyl-pentapeptide-transferase (gamma-glutamate) | UDP-N-acetylmuramoyl-L-alanyl-gamma-D-glutamyl-L-lysyl-D-alanyl-D-alanine + Undecaprenyl phosphate → Undecaprenyl-diphospho-N-acetylmuramoyl-L-alanyl-gamma-D-glutamyl-L-lysyl-D-alanyl-D-alanine + UMP | cytosol | 2.7.8.13 | ECEG_RS19720 or WP_000964122.1 | -
UDP-N-acetylglucosamine-N-acetylmuramyl-(pentapeptide)pyrophosphoryl-undecaprenol N-acetylglucosamine transferase | Undecaprenyl-diphospho-N-acetylmuramoyl-L-alanyl-gamma-D-glutamyl-L-lysyl-D-alanyl-D-alanine + UDP-N-acetyl-alpha-D-glucosamine(2-) → proton + Undecaprenyl-diphospho-N-acetylmuramoyl-(N-acetylglucosamine)-L-alanyl-gamma-D-glutamyl-L-lysyl-D-alanyl-D-alanine + UDP | cytosol | 2.4.1.227 | ECEG_RS19705 or WP_000016559.1 | -
glutamine synthetase (uaaGgla) | ATP + Ammonium + Undecaprenyl-diphospho-N-acetylmuramoyl-(N-acetylglucosamine)-L-alanyl-gamma-D-glutamyl-L-lysyl-D-alanyl-D-alanine → ADP + proton + hydrogenphosphate + Undecaprenyl-diphospho-N-acetylmuramoyl-(N-acetylglucosamine)-L-alanyl-D-isoglutaminyl-L-lysyl-D-alanyl-D-alanine | cytosol | 6.3.1.2 | ECEG_RS00705 | -
Undecaprenyl diphosphate synthase | Farnesyl diphosphate + 8 Isopentenyl diphosphate → 8 Diphosphate + Undecaprenyl diphosphate | cytosol | 2.5.1.31 | ECEG_RS19300 | -
URFGTT | 2-Octaprenyl-6-methoxy-1,4-benzoquinone + S-Adenosyl-L-methionine → 2-Octaprenyl-3-methyl-6-methoxy-1,4-benzoquinone + S-Adenosyl-L-homocysteine + proton | cytosol | 2.1.1.- | 550677.3.4410_13.peg | -